JX_bin_36_pep (JianfengLiu1/Biohydrogen_GEMs_iMeta): Alternate Carbon Metabolism
Organism: an organism or community that the file does not name
50 reactions and 39 genes.
The model file names no subsystems; reactions are grouped by the subsystem or pathway that their identifiers have in BiGG, VMH, KEGG or MetaCyc, so a group may be only a fragment of its pathway.

1. S-Propane-1,2-diol facilitated transport
   (S)-Propane-1,2-diol [extracellular space] ⇌ (S)-Propane-1,2-diol [cytosol]

2. Lacaldehyde reductase (S-propane-1,2-diol forming), EC 1.1.1.77
   H+ + L-Lactaldehyde + NADH ⇌ (S)-Propane-1,2-diol + NAD+  (cytosol)
   Genes: JX_bin_36_GM001281

3. N-acetylglucosamine-6-phosphate deacetylase, EC 3.5.1.25
   N-Acetyl-D-glucosamine 6-phosphate + H2O → Acetate + D-Glucosamine 6-phosphate  (cytosol)

4. Alcohol dehydrogenase (glycerol), EC 1.1.1.21, 1.1.1.72
   D-Glyceraldehyde + H+ + NADH ⇌ Glycerol + NAD+  (cytosol)
   Genes: JX_bin_36_GM000350 or JX_bin_36_GM000966

5. Glycerol kinase, EC 2.7.1.30
   ATP + Glycerol → ADP + Glycerol 3-phosphate + H+  (cytosol)
   Genes: JX_bin_36_GM001076

6. Glycerol-3-phosphate dehydrogenase (NADP), EC 1.1.1.94
   Glycerol 3-phosphate + NADP+ ⇌ Dihydroxyacetone phosphate + H+ + NADPH  (cytosol)
   Genes: JX_bin_36_GM001671

7. Rhamnulose-1-phosphate aldolase, EC 4.1.2.19
   L-Rhamnulose 1-phosphate ⇌ Dihydroxyacetone phosphate + L-Lactaldehyde  (cytosol)
   Genes: JX_bin_36_GM001210

8. Tagatose-bisphosphate aldolase, EC 4.1.2.40
   D-Tagatose 1,6-biphosphate ⇌ Dihydroxyacetone phosphate + Glyceraldehyde 3-phosphate  (cytosol)

9. Alcohol dehydrogenase (butanol), EC 1.1.1.-
   Butanol + NAD+ ⇌ Butanal + H+ + NADH  (cytosol)
   Genes: JX_bin_36_GM000966

10. Aldehyde dehydrogenase (butanal, NAD)
   Butanal + H2O + NAD+ → Butyrate (n-C4:0) + 2 H+ + NADH  (cytosol)

11. Acetyl-CoA:butyrate-CoA transferase, EC 2.8.3.8
   Acetyl-CoA + Butyrate (n-C4:0) → Acetate + Butanoyl-CoA  (cytosol)

12. L-arabinose isomerase, EC 5.3.1.4, 5.3.1.5
   L-Arabinose ⇌ L-Ribulose  (cytosol)
   Genes: JX_bin_36_GM000623

13. L-ribulokinase (L-ribulose), EC 2.7.1.16
   ATP + L-Ribulose → ADP + H+ + L-Ribulose 5-phosphate  (cytosol)
   Genes: JX_bin_36_GM000238

14. L-ribulose-phosphate 4-epimerase, EC 5.1.3.4
   L-Ribulose 5-phosphate ⇌ D-Xylulose 5-phosphate  (cytosol)
   Genes: JX_bin_36_GM000622

15. 3,5-cyclic-nucleotide phosphodiesterase
   Cyclic diguanosine monophosphate + H2O → 5-Phosphoguanylyl(3->5)guanosine + H+  (cytosol)
   Genes: JX_bin_36_GM000240 or JX_bin_36_GM000796 or JX_bin_36_GM001373 or JX_bin_36_GM001533 or JX_bin_36_GM001568

16. 2-dehydro-3-deoxygluconokinase, EC 2.7.1.178, 2.7.1.45
   2-Dehydro-3-deoxy-D-gluconate + ATP → 2-Dehydro-3-deoxy-D-gluconate 6-phosphate + ADP + H+  (cytosol)
   Genes: JX_bin_36_GM000493

17. Fructose-1-phosphate kinase, EC 2.7.1.56
   ATP + D-Fructose 1-phosphate → ADP + D-Fructose 1,6-bisphosphate + H+  (cytosol)
   Genes: JX_bin_36_GM001300

18. A-galactosidase (melibiose), EC 3.2.1.22
   H2O + Melibiose → D-Galactose + D-Glucose  (cytosol)
   Genes: JX_bin_36_GM000105 or JX_bin_36_GM000150 or JX_bin_36_GM001385

19. Galactokinase, EC 2.7.1.6
   ATP + D-Galactose ⇌ ADP + Alpha-D-Galactose 1-phosphate + H+  (cytosol)
   Genes: JX_bin_36_GM001107

20. B-galactosidase, EC 3.2.1.108, 3.2.1.23
   H2O + Lactose → D-Galactose + D-Glucose  (cytosol)
   Genes: JX_bin_36_GM000715

21. Mannitol-1-phosphate 5-dehydrogenase, EC 1.1.1.17
   D-Mannitol 1-phosphate + NAD+ ⇌ D-Fructose 6-phosphate + H+ + NADH  (cytosol)

22. Mannose-6-phosphate isomerase, EC 5.3.1.8
   D-Mannose 6-phosphate ⇌ D-Fructose 6-phosphate  (cytosol)

23. 2-Oxobutanoate formate lyase, EC 2.3.1.54
   2-Oxobutanoate + CoA → Formate + Propanoyl-CoA  (cytosol)
   Genes: JX_bin_36_GM001153

24. Phosphate acetyltransferase, EC 2.3.1.222, 2.3.1.8
   Phosphate + Propanoyl-CoA → CoA + Propanoyl phosphate  (cytosol)
   Genes: JX_bin_36_GM001784

25. Propionate kinase, EC 2.7.2.15
   ADP + Propanoyl phosphate ⇌ ATP + Propionate (n-C3:0)  (cytosol)
   Genes: JX_bin_36_GM001783

26. Phosphofructokinase, EC 2.7.1.11, 2.7.1.144, 2.7.1.56
   ATP + D-Tagatose 6-phosphate → ADP + H+ + D-Tagatose 1,6-biphosphate  (cytosol)
   Genes: JX_bin_36_GM001633

27. Phosphoglucomutase, EC 5.4.2.2, 5.4.2.5, 5.4.2.8
   D-Glucose 1-phosphate ⇌ D-Glucose 6-phosphate  (cytosol)
   Genes: JX_bin_36_GM000934 or JX_bin_36_GM000989

28. Phosphomannomutase, EC 5.4.2.8
   D-Mannose 1-phosphate ⇌ D-Mannose 6-phosphate  (cytosol)
   Genes: JX_bin_36_GM000502

29. Phosphopentomutase, EC 5.4.2.2, 5.4.2.7
   Alpha-D-Ribose 1-phosphate ⇌ Alpha-D-Ribose 5-phosphate  (cytosol)
   Genes: JX_bin_36_GM000933

30. Phosphopentomutase 2 (deoxyribose), EC 5.4.2.7
   2-Deoxy-D-ribose 1-phosphate ⇌ 2-Deoxy-D-ribose 5-phosphate  (cytosol)
   Genes: JX_bin_36_GM000933

31. L-rhamnose isomerase, EC 5.3.1.14
   L-Rhamnose ⇌ L-Rhamnulose  (cytosol)
   Genes: JX_bin_36_GM001211

32. Rhamnulokinase, EC 2.7.1.5
   ATP + L-Rhamnulose → ADP + H+ + L-Rhamnulose 1-phosphate  (cytosol)
   Genes: JX_bin_36_GM001212

33. Taurine dioxygenase, EC 1.14.11.17
   2-Oxoglutarate + O2 + Taurine → Aminoacetaldehyde + CO2 + H+ + Sulfite + Succinate  (cytosol)

34. Trehalose-6-phosphate hydrolase, EC 3.2.1.122, 3.2.1.93
   H2O + Alpha,alpha'-Trehalose 6-phosphate → D-Glucose 6-phosphate + D-Glucose  (cytosol)
   Genes: JX_bin_36_GM001283

35. UDPglucose 4-epimerase, EC 5.1.3.2
   UDPglucose ⇌ UDPgalactose  (cytosol)
   Genes: JX_bin_36_GM001108 or JX_bin_36_GM001663

36. Xylose isomerase, EC 5.3.1.5
   D-Xylose ⇌ D-Xylulose  (cytosol)

37. Xylulokinase, EC 2.7.1.17
   ATP + D-Xylulose → ADP + H+ + D-Xylulose 5-phosphate  (cytosol)
   Genes: JX_bin_36_GM001613

38. 5-dehydro-D-gluconate reductase, EC 1.1.1.69
   5-Dehydro-D-gluconate + H+ + NADPH → D-Gluconate + NADP+  (cytosol)
   Genes: JX_bin_36_GM000180

39. 5-keto-D-gluconate 5-reductase
   D-Gluconate + NAD+ ⇌ 5-Dehydro-D-gluconate + H+ + NADH  (cytosol)
   Genes: JX_bin_36_GM000180

40. Amylomaltase (maltotriose), EC 2.4.1.25
   Maltose + Maltotriose → D-Glucose + Maltotetraose  (cytosol)
   Genes: JX_bin_36_GM001284

41. Amylomaltase (maltotetraose), EC 2.4.1.25
   Maltose + Maltotetraose → D-Glucose + Maltopentaose  (cytosol)
   Genes: JX_bin_36_GM001284

42. Amylomaltase (maltopentaose), EC 2.4.1.25
   Maltose + Maltopentaose → D-Glucose + Maltohexaose  (cytosol)
   Genes: JX_bin_36_GM001284

43. Amylomaltase (maltohexaose), EC 2.4.1.25
   Maltose + Maltohexaose → D-Glucose + Maltoheptaose  (cytosol)
   Genes: JX_bin_36_GM001284

44. Maltodextrin glucosidase (maltoheptaose), EC 3.2.1.20
   H2O + Maltoheptaose → D-Glucose + Maltohexaose  (cytosol)
   Genes: JX_bin_36_GM000105

45. Maltodextrin glucosidase (maltohexaose), EC 3.2.1.20
   H2O + Maltohexaose → D-Glucose + Maltopentaose  (cytosol)
   Genes: JX_bin_36_GM000105

46. Maltodextrin glucosidase (maltopentaose), EC 3.2.1.20, 3.2.1.74
   H2O + Maltopentaose → D-Glucose + Maltotetraose  (cytosol)
   Genes: JX_bin_36_GM000105

47. Maltodextrin glucosidase (maltotetraose)
   H2O + Maltotetraose → D-Glucose + Maltotriose  (cytosol)
   Genes: JX_bin_36_GM000105

48. Maltodextrin glucosidase (maltotriose), EC 3.2.1.20
   H2O + Maltotriose → D-Glucose + Maltose  (cytosol)
   Genes: JX_bin_36_GM000105

49. Phenylacetate-CoA ligase, EC 6.2.1.30
   ATP + CoA + Phenylacetic acid → AMP + Phenylacetyl-CoA + Diphosphate  (cytosol)
   Genes: JX_bin_36_GM000220 or JX_bin_36_GM000943

50. Phenylacetyl-CoA thioesterase
   H2O + Phenylacetyl-CoA → CoA + H+ + Phenylacetic acid  (cytosol)